# Sulfur cycle - Podospora pseudocomata
KEGG pathway ppsd01320
Organism: Podospora pseudocomata (Eukaryotes > Fungi > Ascomycetes > Sordariomycetes)
The steps and any description are KEGG's general ones. This genome's genes are matched to them by orthology.
Class: Pathway map

Assimilatory sulfate reduction, sulfate => H2S (module M00176, complete in this genome)
Step 1: Sulfate => Adenylyl sulfate. ATP + Sulfate <=> Diphosphate + Adenylyl sulfate (R00529, EC 2.7.7.4). Catalysed by sulfate adenylyltransferase: MET3 (87906369).
Step 2: Adenylyl sulfate => 3'-Phosphoadenylyl sulfate. ATP + Adenylyl sulfate <=> ADP + 3'-Phosphoadenylyl sulfate (R00509, EC 2.7.1.25). Catalysed by adenylylsulfate kinase: MET14 (87905606).
Step 3: 3'-Phosphoadenylyl sulfate => Sulfite. Thioredoxin + 3'-Phosphoadenylyl sulfate <=> Thioredoxin disulfide + Sulfite + Adenosine 3',5'-bisphosphate (R02021, EC 1.8.4.8). Catalysed by phosphoadenosine phosphosulfate reductase: MET16 (87906314).
Step 4: Sulfite => Hydrogen sulfide. Hydrogen sulfide + 3 NADP+ + 3 H2O <=> Sulfite + 3 NADPH + 3 H+ (R00858, EC 1.8.1.2). Catalysed by sulfite reductase (NADPH) flavoprotein alpha-component: MET10 (87909994); sulfite reductase (NADPH) hemoprotein beta-component: MET5 (87906756).

Further reactions
- Hydrogen sulfide => L-Cysteine. O-Acetyl-L-serine + Hydrogen sulfide <=> L-Cysteine + Acetate (R00897, EC 2.5.1.47). Catalysed by cysteine synthase: cys12 (87905445), CYS17 (87913738); O-acetylhomoserine/O-acetylserine sulfhydrylase: MET15 (87908892).

Modules complete in this genome
- Assimilatory sulfate reduction, sulfate => H2S (M00176)
